A KEGG organism pathway
Organism: Candidatus Bostrichicola ureolyticus (Prokaryotes > Bacteria > Bacteroidota > Bostrichicola)
Genes are placed on KEGG's reference pathway by orthology. The organism may not use every step.
Only part of this genome's gene assignments is listed here.

## Reactions
  1,4-Dihydroxy-2-naphthoate + all-trans-Polyprenyl diphosphate <=> Demethylmenaquinol. all-trans-Polyprenyl diphosphate + 1,4-Dihydroxy-2-naphthoate <=> Demethylmenaquinol + Diphosphate + CO2 (R10757, EC 2.5.1.74). Catalysed by 1,4-dihydroxy-2-naphthoate polyprenyltransferase: menA (NHG04_00430).
  (2S,4S)-4-Hydroxy-2,3,4,5-tetrahydrodipicolinate <=> 2,3,4,5-Tetrahydrodipicolinate. 2,3,4,5-Tetrahydrodipicolinate + NAD+ + H2O <=> (2S,4S)-4-Hydroxy-2,3,4,5-tetrahydrodipicolinate + NADH + H+ (R04198, EC 1.17.1.8). Catalysed by 4-hydroxy-tetrahydrodipicolinate reductase: dapB (NHG04_00485).
  (2S,4S)-4-Hydroxy-2,3,4,5-tetrahydrodipicolinate <=> 2,3,4,5-Tetrahydrodipicolinate. 2,3,4,5-Tetrahydrodipicolinate + NADP+ + H2O <=> (2S,4S)-4-Hydroxy-2,3,4,5-tetrahydrodipicolinate + NADPH + H+ (R04199, EC 1.17.1.8). Catalysed by 4-hydroxy-tetrahydrodipicolinate reductase: dapB.
  Urea <=> HCO3-. Urea + 2 H2O <=> HCO3- + 2 Ammonia (R13420, EC 3.5.1.5). Catalysed by urease subunit alpha: ureC (NHG04_00900).

## Other genes on the map
  atpA (NHG04_00540): F-type H+/Na+-transporting ATPase subunit alpha [K02111; EC 7.1.2.2, 7.2.2.1]

The pathway described above: Metabolic pathways - Candidatus Bostrichicola ureolyticus
KEGG pathway bus01100
Class: Pathway map
